5-aminoimidazole ribonucleotide biosynthesis II in an organism or community that the file does not name
Subsystem of filtered-Reactions.tbl (DriesClose/Validation-PaRMMoSaHN), a genome-scale metabolic model of an organism or community that the file does not name. It holds 4 reactions and 4 genes.

- H2O + L-Glutamine + PRPP -> H+ + L-Glutamate + PPi + 5-Phosphoribosylamine in the cytosol. 5-phosphoribosylamine:diphosphate phospho-alpha-D-ribosyltransferase (glutamate-amidating) (EC 2.4.2.14), encoded by BPNJPA_05920.
- ATP + Glycine + 5-Phosphoribosylamine -> H+ + ADP + Phosphate + GAR in the cytosol. 5-Phospho-D-ribosylamine:glycine ligase (ADP-forming) (EC 6.3.4.13, 6.3.1.3), encoded by BPNJPA_00430.
- H2O + ATP + L-Glutamine + N-Formyl-GAR -> H+ + ADP + Phosphate + L-Glutamate + 5'-Phosphoribosylformylglycinamidine in the cytosol. 5'-Phosphoribosylformylglycinamide:L-glutamine amido-ligase (ADP-forming) (EC 6.3.5.3), encoded by BPNJPA_09510.
- ATP + 5'-Phosphoribosylformylglycinamidine -> H+ + ADP + Phosphate + AIR in the cytosol. 2-(Formamido)-N1-(5-phosphoribosyl)acetamidine cyclo-ligase (ADP-forming) (EC 6.3.3.1), encoded by BPNJPA_00440.